Lysine metabolism in Lactobacillus crispatus CTV 05
Subsystem of AGORA2 Lactobacillus crispatus CTV 05, a genome-scale metabolic model of Lactobacillus crispatus CTV 05, version 2.01. It holds 6 reactions and 10 genes.
Reactions are grouped by the subsystem they have in other AGORA2 strains.

1. Lysine biosynthesis AAA pathway 2/AcetylCoA to Lysine
   N2-Acetyl-L-aminoadipyl-delta-phosphate + Nicotinamide adenine dinucleotide phosphate - reduced => N2-Acetyl-L-aminoadipate semialdehyde + Nicotinamide adenine dinucleotide phosphate + hydrogenphosphate  (cytoplasm)
   Genes: LBKG_RS08235 or WP_005728103.1

2. Acetyl-L,L-diaminopimelate aminotransferase, EC 2.6.1.-
   2-Oxoglutarate + N6-Acetyl-LL-2,6-diaminoheptanedioate <=> N Acetyl L 2 amino 6 oxopimelate + L-glutamate  (cytoplasm)
   Genes: LBKG_RS08230 or LBKG_RS02960 or LBKG_RS10770

3. N-acetyl-L,L-diaminopimelate deacetylase irreversible
   Water + N6-Acetyl-LL-2,6-diaminoheptanedioate => LL-2,6-Diaminoheptanedioate + Acetate  (cytoplasm)
   Genes: LBKG_RS08215

4. diaminopimelate epimerase, EC 5.1.1.7
   LL-2,6-Diaminoheptanedioate <=> meso-2,6-Diaminoheptanedioate  (cytoplasm)
   Genes: WP_005718898.1 or LBKG_RS08195

5. diaminopimelate decarboxylase, EC 4.1.1.20
   meso-2,6-Diaminoheptanedioate + proton => Carbon dioxide + L-lysine  (cytoplasm)
   Genes: LBKG_RS08205 or WP_005718900.1

6. L-2-Amino-6-oxopimelate conversion to 2,3,4,5-Tetrahydrodipicolinate (spontaneous)
   L-2-Amino-6-oxopimelate => Water + proton + 2,3,4,5-Tetrahydrodipicolinate  (cytoplasm)